Organism: Rattus norvegicus
Category: Metabolic

## Description
A triglyceride (TG, triacylglycerol, TAG, or triacylglyceride) is an ester derived from glycerol and three fatty acids. Triglycerides are the main constituents of body fat in humans and other animals, as well as vegetable fat. They are also present in the blood to enable the bidirectional transference of adipose fat and blood glucose from the liver, and are a major component of human skin oils (Wikipedia). De novo biosynthesis of triglycerides is also known as the phosphatidic acid pathway, and it is mainly associated with the liver and adipose tissue. All membrane-localized enzymes are coloured dark green in the image. First, dihydroxyacetone phosphate (or glycerone phosphate) from glycolysis is used by the cytosolic enzyme glycerol-3-phosphate dehydrogenase [NAD(+)] to synthesize sn-glycerol 3-phosphate. Second, the mitochondrial outer membrane enzyme glycerol-3-phosphate acyltransferase esterifies an acyl-group to the sn-1 position of sn-glycerol 3-phosphate to form 1-acyl-sn-glycerol 3-phosphate (lysophosphatidic acid or LPA). The next three steps are localized to the endoplasmic reticulum membrane. The enzyme 1-acyl-sn-glycerol-3-phosphate acyltransferase converts LPA into phosphatidic acid (1,2-diacyl-sn-glycerol 3-phosphate) by esterifying an acyl-group to the sn-2 position of the glycerol backbone. Next, magnesium-dependent phosphatidate phosphatase catalyzes the conversion of phosphatidic acid into diacylglycerol. Last, the enzyme diacylglycerol O-acyltransferase synthesizes triacylglycerol from diacylglycerol and a fatty acyl-CoA.

## Proteins
Glycerol-3-phosphate dehydrogenase [NAD(+)] (Gpd1l, D3ZAP9); Glycerol-3-phosphate acyltransferase 2, mitochondrial (Gpat2, D3ZI76); 1-acylglycerol-3-phosphate O-acyltransferase 1; Lipin 2; Diacylglycerol O-acyltransferase 1 (Dgat1, Q9ERM3)

## Metabolites
Coenzyme A; DG(8:0/17:0/0:0); Dihydroxyacetone phosphate; Glycerol 3-phosphate; Heptadecanoyl-CoA; Hydrogen Ion; Isotetradecanoyl-CoA; LPA(8:0/0:0); NAD; NADH; Octanoyl-CoA; PA(8:0/17:0); Phosphate; TG(8:0/17:0/i-14:0); Water

## Reactions and transport
1. NADH + Dihydroxyacetone phosphate + Hydrogen Ion => NAD + Glycerol 3-phosphate; catalysed by Glycerol-3-phosphate dehydrogenase [NAD(+)], cytoplasmic (Gpd1l)
2. Octanoyl-CoA + Glycerol 3-phosphate => Coenzyme A + LPA(8:0/0:0); catalysed by Glycerol-3-phosphate acyltransferase 2, mitochondrial (Gpat2)
3. Transport: LPA(8:0/0:0) [Mitochondrial Outer Membrane] => LPA(8:0/0:0) [Endoplasmic Reticulum Membrane]
4. LPA(8:0/0:0) + Heptadecanoyl-CoA => Coenzyme A + PA(8:0/17:0); catalysed by 1-acylglycerol-3-phosphate O-acyltransferase 1
5. Water + PA(8:0/17:0) => Phosphate + DG(8:0/17:0/0:0); catalysed by Lipin 2
6. Isotetradecanoyl-CoA + DG(8:0/17:0/0:0) => Coenzyme A + TG(8:0/17:0/i-14:0); catalysed by Diacylglycerol O-acyltransferase (Dgat1)

## Linked pathways
Glycolysis via Dihydroxyacetone phosphate

Pathway: De Novo Triacylglycerol Biosynthesis TG(8:0/17:0/i-14:0) (SMP0106451, PW107492)